Pentose and Glucuronate Interconversions in Homo sapiens
Subsystem of Bordbar2011_HumanErythrocyteMet_COBRA (codekaust/ModelPolisher), a genome-scale metabolic model of Homo sapiens. It holds 7 reactions and 3 genes.

- H2O + UDP-D-glucuronate → D-Glucuronate + H+ + UDP in the cytoplasm. UDP-glucuronate glucuronohydrolase (EC 2.4.1.17, 3.2.1.-), no gene assigned. Rhea 26073, 26074; KEGG R08615; MetaNetX MNXR105069.
- D-Glucuronate + H+ + Nicotinamide adenine dinucleotide phosphate - reduced ⇌ L-Gulonate + Nicotinamide adenine dinucleotide phosphate in the cytoplasm. Gulonate dehydrogenase (EC 1.1.1.19, 1.1.1.2), no gene assigned. Rhea 14909, 14910; KEGG R01481; MetaNetX MNXR100472.
- L-Gulonate + Nicotinamide adenine dinucleotide ⇌ 3-Dehydro-L-gulonate + H+ + Nicotinamide adenine dinucleotide - reduced in the cytoplasm. L-gulonate 3-dehydrogenase (EC 1.1.1.45), encoded by CRYL1. Rhea 12889, 12890; KEGG R02640; MetaNetX MNXR100471.
- 3-Dehydro-L-gulonate + H+ ⇌ CO2 + L-Xylulose in the cytoplasm. Dehydro-L-gulonate decarboxylase (EC 4.1.1.34), no gene assigned. Rhea 11084, 11085; KEGG R01905; MetaNetX MNXR97352.
- H+ + Nicotinamide adenine dinucleotide phosphate - reduced + L-Xylulose ⇌ Nicotinamide adenine dinucleotide phosphate + Xylitol in the cytoplasm. Xylulose reductase (EC 1.1.1.10), encoded by DCXR. Rhea 17025, 17026; KEGG R01904; MetaNetX MNXR105265.
- Nicotinamide adenine dinucleotide + Xylitol ⇌ H+ + Nicotinamide adenine dinucleotide - reduced + D-Xylulose in the cytoplasm. XYLTD_Dr, no gene assigned.
- ATP + D-Xylulose → ADP + H+ + D-Xylulose 5-phosphate in the cytoplasm. Xylulokinase (EC 2.7.1.17), encoded by XYLB. Rhea 10964, 10965; KEGG R01639; MetaNetX MNXR105255.

Genes: CRYL1, XYLB, DCXR